AGORA2 Streptococcus mutans 2ST1: Histidine metabolism
Organism: Streptococcus mutans 2ST1
15 reactions and 17 genes.

- ATP + 5-Phospho-alpha-D-ribose 1-diphosphate → Diphosphate + 1-(5-Phosphoribosyl)-ATP in the cytosol. ATP phosphoribosyltransferase (EC 2.4.2.17), encoded by 857148.3.233_1.peg or 857148.3.234_2.peg.
- Water + 1-(5-Phosphoribosyl)-ATP → proton + Diphosphate + 1-(5-Phosphoribosyl)-AMP in the cytosol. phosphoribosyl-ATP pyrophosphatase (EC 3.6.1.31), encoded by 857148.3.857_4.peg.
- Water + 1-(5-Phosphoribosyl)-AMP → 1-(5-Phosphoribosyl)-5-[(5-phosphoribosylamino)methylideneamino]imidazole-4-carboxamide in the cytosol. phosphoribosyl-AMP cyclohydrolase (EC 3.5.4.19), encoded by 857148.3.856_5.peg.
- 1-(5-Phosphoribosyl)-5-[(5-phosphoribosylamino)methylideneamino]imidazole-4-carboxamide ⇌ 5-[(5-phospho-1-deoxyribulos-1-ylamino)methylideneamino]-1-(5-phosphoribosyl)imidazole-4-carboxamide in the cytosol. 1-(5-phosphoribosyl)-5-[(5-phosphoribosylamino)methylideneamino)imidazole-4-carboxamide isomerase (EC 5.3.1.16), encoded by 857148.3.854_6.peg.
- L-glutamine + 5-[(5-phospho-1-deoxyribulos-1-ylamino)methylideneamino]-1-(5-phosphoribosyl)imidazole-4-carboxamide → 5-Amino-1-(5-Phospho-D-ribosyl)imidazole-4-carboxamide + D-erythro-1-(Imidazol-4-yl)glycerol 3-phosphate + L-glutamate + proton in the cytosol. Imidazole-glycerol-3-phosphate synthase (EC 2.4.2.-), encoded by 857148.3.228_7.peg.
- D-erythro-1-(Imidazol-4-yl)glycerol 3-phosphate → Water + 3-(Imidazol-4-yl)-2-oxopropyl phosphate in the cytosol. imidazoleglycerol-phosphate dehydratase (EC 4.2.1.19), encoded by 857148.3.230_8.peg.
- 2-Oxoglutarate + L-Histidinol phosphate ⇌ L-glutamate + 3-(Imidazol-4-yl)-2-oxopropyl phosphate in the cytosol. Histidinol-phosphate aminotransferase (EC 2.6.1.9), encoded by 857148.3.235_9.peg.
- N-Formimidoyl-L-glutamate + Water + proton → Formamide + L-glutamate in the cytosol. formimidoylglutamase (EC 3.5.3.8), encoded by SMU29_RS06000.
- Water + L-Histidinol phosphate → L-Histidinol + hydrogenphosphate in the cytosol. histidinol-phosphatase (EC 3.1.3.15), encoded by 857148.3.961_11.peg.
- Water + L-Histidinol + 2 Nicotinamide adenine dinucleotide → 3 proton + L-histidine + 2 Nicotinamide adenine dinucleotide - reduced in the cytosol. histidinol dehydrogenase (EC 1.1.1.23), encoded by 857148.3.232_15.peg.
- proton + L-histidine → Carbon dioxide + Histamine in the cytosol. Histidine Decarboxylase (EC 4.1.1.22, 4.1.1.28), encoded by SMU29_RS01780 or WP_002274006.1.
- L-Histidinol + Nicotinamide adenine dinucleotide ⇌ proton + L-Histidinal + Nicotinamide adenine dinucleotide - reduced in the cytosol. L-histidinol:NAD+ oxidoreductase, encoded by (SMU29_RS08335 or WP_002265597.1) or (SMU29_RS08335 or WP_002265597.1).
- Water + L-Histidinal + Nicotinamide adenine dinucleotide → 2 proton + L-histidine + Nicotinamide adenine dinucleotide - reduced in the cytosol. L-histidinal:NAD+ oxidoreductase, encoded by (SMU29_RS08335 or WP_002265597.1) or (SMU29_RS08335 or WP_002265597.1).
- Water + Indole-3-acetamide → indole-3-acetate + Ammonium in the cytosol. iad[c] amidohydrolase (EC 3.5.1.4), encoded by SMU29_RS02950.
- Water + N-Formyl-L-aspartate ⇌ L-aspartate + Formate in the cytosol. N-Formyl-L-aspartate amidohydrolase, encoded by SMU29_RS00495.

Genes: 857148.3.233_1.peg, 857148.3.234_2.peg, SMU29_RS06000, SMU29_RS01780, WP_002274006.1, 857148.3.232_15.peg, SMU29_RS08335, WP_002265597.1, 857148.3.961_11.peg, 857148.3.235_9.peg, 857148.3.228_7.peg, 857148.3.230_8.peg, SMU29_RS02950, SMU29_RS00495, 857148.3.856_5.peg, 857148.3.857_4.peg, 857148.3.854_6.peg